Biotin metabolism - Arthrobacter sp. NyZ413
KEGG pathway artn00780
Organism: Arthrobacter sp. NyZ413 (Prokaryotes > Bacteria > Actinomycetota > Arthrobacter)
The steps and any description are KEGG's general ones. This genome's genes are matched to them by orthology.
Class: Metabolism > Metabolism of cofactors and vitamins

Biotin (vitamin H or vitamin B7) is the essential cofactor of biotin-dependent carboxylases, such as pyruvate carboxylase and acetyl-CoA carboxylase. Mammals cannot synthesize biotin, while in bacteria, fungi, and plants it is synthesized from pimelate thioester through different pathways. In E. coli and many organisms, pimelate thioester is derived from malonyl-ACP. The pathway starts with the methylation to malonyl-ACP methyl ester, followed by the fatty acid chain elongation cycle to form pimeloyl-ACP methyl ester, which is then demethylated to form pimeloyl-ACP. Pimeloyl-ACP is converted to biotin through the final four steps in the biotin bicyclic ring assembly, which are conserved among biotin-producing organisms. In B. subtilis, biotin is derived from pimeloyl-ACP formed by oxidative cleavage of long-chain acyl-ACPs. Some bacteria synthesize biotin from pimeloyl-CoA derived from pimelate. Biotin is covalently attached to biotin-dependent carboxylase by biotin protein ligase, also known as holocarboxylase synthase in mammals, to form an active holocarboxylase. After degradation of the biotinylated carboxylase into biocytin, it is further degraded by biotinidase to release free biotin, which is recycled in holocarboxylase synthesis. Biotin is catabolized by beta-oxidation of the valeric acid side chain or oxidation of sulfur in the heterocyclic ring.

Biotin biosynthesis, pimeloyl-ACP/CoA => biotin (module M00123, complete in this genome)
1) Pimeloyl-[acyl-carrier protein] => 8-Amino-7-oxononanoate. Pimeloyl-[acyl-carrier protein] + L-Alanine <=> 8-Amino-7-oxononanoate + Acyl-carrier protein + CO2 (R10124, EC 2.3.1.47). Catalysed by 8-amino-7-oxononanoate synthase: ABCW42_11425.
2) New starting compound: Pimeloyl-CoA => 8-Amino-7-oxononanoate. Pimeloyl-CoA + L-Alanine <=> 8-Amino-7-oxononanoate + CoA + CO2 (R03210, EC 2.3.1.47). Catalysed by 8-amino-7-oxononanoate synthase: ABCW42_11425.
3) 8-Amino-7-oxononanoate => 7,8-Diaminononanoate. S-Adenosyl-L-methionine + 8-Amino-7-oxononanoate <=> S-Adenosyl-4-methylthio-2-oxobutanoate + 7,8-Diaminononanoate (R03231, EC 2.6.1.62). Catalysed by adenosylmethionine---8-amino-7-oxononanoate aminotransferase: ABCW42_11420.
4) 7,8-Diaminononanoate => Dethiobiotin. ATP + 7,8-Diaminononanoate + CO2 <=> ADP + Orthophosphate + Dethiobiotin (R03182, EC 6.3.3.3). Catalysed by dethiobiotin synthetase: bioD (ABCW42_11430).
5) Dethiobiotin => Biotin. Dethiobiotin + Sulfur donor + 2 S-Adenosyl-L-methionine + 2 e- + 2 H+ <=> Biotin + 2 L-Methionine + 2 5'-Deoxyadenosine (R01078, EC 2.8.1.6). Catalysed by biotin synthase: bioB (ABCW42_11415).

Further reactions
* Malonyl-[acp] methyl ester => 3-Ketoglutaryl-[acp] methyl ester. Malonyl-[acp] methyl ester + Malonyl-[acyl-carrier protein] <=> 3-Ketoglutaryl-[acp] methyl ester + CO2 + Acyl-carrier protein (R10115, EC 2.3.1.179). Catalysed by 3-oxoacyl-[acyl-carrier-protein] synthase II: fabF (ABCW42_12965).
* 3-Ketoglutaryl-[acp] methyl ester => 3-Hydroxyglutaryl-[acp] methyl ester. 3-Ketoglutaryl-[acp] methyl ester + NADPH + H+ <=> 3-Hydroxyglutaryl-[acp] methyl ester + NADP+ (R10116, EC 1.1.1.100). Catalysed by 3-oxoacyl-[acyl-carrier protein] reductase: ABCW42_03990, ABCW42_10720, ABCW42_11670, ABCW42_11775.
* Glutaryl-[acp] methyl ester => 3-Ketopimeloyl-[acp] methyl ester. Glutaryl-[acp] methyl ester + Malonyl-[acyl-carrier protein] <=> 3-Ketopimeloyl-[acp] methyl ester + CO2 + Acyl-carrier protein (R10119, EC 2.3.1.179). Catalysed by 3-oxoacyl-[acyl-carrier-protein] synthase II: fabF.
* 3-Ketopimeloyl-[acp] methyl ester => 3-Hydroxypimeloyl-[acp] methyl ester. 3-Ketopimeloyl-[acp] methyl ester + NADPH + H+ <=> 3-Hydroxypimeloyl-[acp] methyl ester + NADP+ (R10120, EC 1.1.1.100). Catalysed by 3-oxoacyl-[acyl-carrier protein] reductase: ABCW42_03990, ABCW42_10720, ABCW42_11670, ABCW42_11775.
* 8-Amino-7-(carboxyamino)nonanoate => Dethiobiotin. 8-Amino-7-(carboxyamino)nonanoate + ATP <=> Dethiobiotin + ADP + Orthophosphate (R12934, EC 6.3.3.3). Catalysed by dethiobiotin synthetase: bioD.
* Biotin => Biotinyl-5'-AMP. ATP + Biotin <=> Diphosphate + Biotinyl-5'-AMP (R01074, EC 6.3.4.15). Catalysed by BirA family transcriptional regulator, biotin operon repressor / biotin---[acetyl-CoA-carboxylase] ligase: ABCW42_06555.
* Biotinyl-5'-AMP => Holo-[carboxylase]. Biotinyl-5'-AMP + Apo-[carboxylase] <=> AMP + Holo-[carboxylase] (R05145, EC 6.3.4.15). Catalysed by BirA family transcriptional regulator, biotin operon repressor / biotin---[acetyl-CoA-carboxylase] ligase: ABCW42_06555.

Modules complete in this genome
* Biotin biosynthesis, pimeloyl-ACP/CoA => biotin (M00123)
